One subsystem of ecModel_batch (SysBioChalmers/EnzymeConstrained_humanModels), a genome-scale metabolic model of Homo sapiens: 14 reactions and 3 genes.

1. (No1)
   biocytin [nucleus] + H2O [nucleus] + 0.00072464 prot_P43251 [extracellular] → biotin [nucleus] + lysine [nucleus]
   Genes: BTD

2. (No1)
   biocytin + H2O + 0.00072464 prot_P43251 → biotin + lysine  (extracellular)
   Genes: BTD

3. HMR_7669
   m00185c + lysine → apoC-lys + H+ + H2O  (cytosol)

4. (No1)
   apoC-lys [cytosol] + biotinyl-5-AMP [cytosol] + 0.1634 prot_P50747 [extracellular] → AMP [cytosol] + apoC-lys_btn [cytosol] + H+ [cytosol]
   Genes: HLCS

5. HMR_7671, EC 3.4.-.-
   apoC-lys_btn + H2O → m00185c + biocytin  (cytosol)

6. (No1)
   biocytin [cytosol] + H2O [cytosol] + 0.00072464 prot_P43251 [extracellular] → biotin [cytosol] + lysine [cytosol]
   Genes: BTD

7. (No1)
   ATP [cytosol] + biotin [cytosol] + H+ [cytosol] + 6.1728e-10 prot_P50747 [extracellular] → biotinyl-5-AMP [cytosol] + PPi [cytosol]
   Genes: HLCS

8. (No1)
   apoC-lys_btn [cytosol] + ATP [cytosol] + HCO3- [cytosol] + 0.0017921 prot_O00763 [extracellular] → ADP [cytosol] + carboxybiotin-carboxyl-carrier [cytosol] + H+ [cytosol] + Pi [cytosol]
   Genes: ACACB

9. (No1)
   acetyl-CoA [cytosol] + carboxybiotin-carboxyl-carrier [cytosol] + 2.354e-05 prot_O00763 [extracellular] → apoC-lys_btn [cytosol] + malonyl-CoA [cytosol]
   Genes: ACACB

10. Apocarboxylase Formation, Mitochondrial
   lysine + m00185m → H+ + H2O + apoC-lys  (mitochondria)

11. Holocarboxylase Synthestase (Biotin Protein Ligase), Mitochondrial (No1)
   apoC-lys [mitochondria] + biotinyl-5-AMP [mitochondria] + 0.1634 prot_P50747 [extracellular] → AMP [mitochondria] + H+ [mitochondria] + apoC-lys_btn [mitochondria]
   Genes: HLCS

12. Proteolysis of ApoC-Lys-Biotin, Mitochondrial
   H2O + apoC-lys_btn → m00185m + biocytin  (mitochondria)

13. Biotinidase (Biotin), Mitochondrial (No1)
   H2O [mitochondria] + biocytin [mitochondria] + 0.00072464 prot_P43251 [extracellular] → lysine [mitochondria] + biotin [mitochondria]
   Genes: BTD

14. Biotin-[Acetyl Coenzyme A-Carboxylase] Ligase, Mitochondrial (No1)
   ATP [mitochondria] + H+ [mitochondria] + biotin [mitochondria] + 6.1728e-10 prot_P50747 [extracellular] → PPi [mitochondria] + biotinyl-5-AMP [mitochondria]
   Genes: HLCS

Subsystem: Biotin metabolism